# Other glycan degradation - Micromonospora sp. FIMYZ51
KEGG pathway micf00511
Organism: Micromonospora sp. FIMYZ51 (Prokaryotes > Bacteria > Actinomycetota > Micromonospora)
Derived from the reference map by orthology, which does not show that the pathway is active here.
Only part of this genome's gene assignments is listed here.
Class: Metabolism > Glycan biosynthesis and metabolism

Genes:
* QQG74_24995: beta-N-acetylhexosaminidase [K12373; EC 3.2.1.52]
* QQG74_15565: glycoside hydrolase family 95 protein [K15923; EC 3.2.1.51]
